Cardiolipin Biosynthesis CL(16:0/18:2(9Z,12Z)/22:6(4Z,7Z,10Z,13Z,16Z,19Z)/16:0) (SMP0068750, PW069763)

Organism: Mus musculus
Category: Metabolic

Reactions
1. NADH + Dihydroxyacetone phosphate + Hydrogen Ion => NAD + Glycerol 3-phosphate; catalysed by Glycerol-3-phosphate dehydrogenase [NAD(+)], cytoplasmic (Gpd1)
2. Palmityl-CoA + Glycerol 3-phosphate => Coenzyme A + LPA(16:0/0:0); catalysed by Glycerol-3-phosphate acyltransferase 1, mitochondrial (Gpam)
3. Linoleoyl-CoA + LPA(16:0/0:0) => Coenzyme A + PA(16:0/18:2(9Z,12Z)); catalysed by 1-acyl-sn-glycerol-3-phosphate acyltransferase epsilon (Agpat5)
4. Transport: PA(16:0/18:2(9Z,12Z)) [Mitochondrial Outer Membrane] => PA(16:0/18:2(9Z,12Z)) [Mitochondrial Inner Membrane]
5. Cytidine triphosphate + PA(16:0/18:2(9Z,12Z)) => CDP-DG(16:0/18:2(9Z,12Z)) + Pyrophosphate; catalysed by Phosphatidate cytidylyltransferase 2 (Cds2); EC 2.7.7.41
6. CDP-DG(16:0/18:2(9Z,12Z)) + Glycerol 3-phosphate => Cytidine monophosphate + PGP(16:0/18:2(9Z,12Z)); catalysed by CDP-diacylglycerol--glycerol-3-phosphate 3-phosphatidyltransferase, mitochondrial (Pgs1); EC 2.7.8.5
7. Water + PGP(16:0/18:2(9Z,12Z)) => PG(16:0/18:2(9Z,12Z)) + Phosphate; catalysed by Phosphatidylglycerophosphatase and protein-tyrosine phosphatase 1 (Ptpmt1)
8. PG(16:0/18:2(9Z,12Z)) + CDP-DG(22:6(4Z,7Z,10Z,13Z,16Z,19Z)/16:0) => CL(16:0/18:2(9Z,12Z)/22:6(4Z,7Z,10Z,13Z,16Z,19Z)/16:0) + Cytidine monophosphate; catalysed by Cardiolipin synthase (CMP-forming) (Crls1)

Linked pathways
Glycolysis via Dihydroxyacetone phosphate

Proteins
Glycerol-3-phosphate acyltransferase 1, mitochondrial (Gpam, Q61586); Phosphatidylglycerophosphatase and protein-tyrosine phosphatase 1 (Ptpmt1, Q66GT5); CDP-diacylglycerol--glycerol-3-phosphate 3-phosphatidyltransferase, mitochondrial (Pgs1, Q8BHF7); Phosphatidate cytidylyltransferase 2 (Cds2, Q99L43); 1-acyl-sn-glycerol-3-phosphate acyltransferase epsilon (Agpat5, Q9D1E8); Cardiolipin synthase (CMP-forming) (Crls1, Q80ZM8); Glycerol-3-phosphate dehydrogenase [NAD(+)], cytoplasmic (Gpd1, P13707)

Metabolites
CDP-DG(16:0/18:2(9Z,12Z)); CDP-DG(22:6(4Z,7Z,10Z,13Z,16Z,19Z)/16:0); CL(16:0/18:2(9Z,12Z)/22:6(4Z,7Z,10Z,13Z,16Z,19Z)/16:0); Coenzyme A; Cytidine monophosphate; Cytidine triphosphate; Dihydroxyacetone phosphate; Glycerol 3-phosphate; Hydrogen Ion; LPA(16:0/0:0); Linoleoyl-CoA; NAD; NADH; PA(16:0/18:2(9Z,12Z)); PG(16:0/18:2(9Z,12Z)); PGP(16:0/18:2(9Z,12Z)); Palmityl-CoA; Phosphate; Pyrophosphate; Water

Description
Cardiolipin (CL) is an important component of the inner mitochondrial membrane where it constitutes about 20% of the total lipid composition. It is essential for the optimal function of numerous enzymes that are involved in mitochondrial energy metabolism (Wikipedia). Cardiolipin biosynthesis occurs mainly in the mitochondria, but there also exists an alternative synthesis route for CDP-diacylglycerol that takes place in the endoplasmic reticulum. This second route may supplement this pathway. All membrane-localized enzymes are coloured dark green in the image. First, dihydroxyacetone phosphate (or glycerone phosphate) from glycolysis is used by the cytosolic enzyme glycerol-3-phosphate dehydrogenase [NAD(+)] to synthesize sn-glycerol 3-phosphate. Second, the mitochondrial outer membrane enzyme glycerol-3-phosphate acyltransferase esterifies an acyl-group to the sn-1 position of sn-glycerol 3-phosphate to form 1-acyl-sn-glycerol 3-phosphate (lysophosphatidic acid or LPA). Third, the enzyme 1-acyl-sn-glycerol-3-phosphate acyltransferase converts LPA into phosphatidic acid (PA or 1,2-diacyl-sn-glycerol 3-phosphate) by esterifying an acyl-group to the sn-2 position of the glycerol backbone. PA is then transferred to the inner mitochondrial membrane to continue cardiolipin synthesis. Fourth, magnesium-dependent phosphatidate cytidylyltransferase catalyzes the conversion of PA into CDP-diacylglycerol. Fifth, CDP-diacylglycerol--glycerol-3-phosphate 3-phosphatidyltransferase synthesizes phosphatidylglycerophosphate (PGP). Sixth, phosphatidylglycerophosphatase and protein-tyrosine phosphatase dephosphorylates PGP to form phosphatidylglycerol (PG). Last, cardiolipin synthase catalyzes the synthesis of cardiolipin by transferring a phosphatidyl group from a second CDP-diacylglycerol to PG. It requires a divalent metal cation cofactor.